Arginine and proline metabolism in Liquorilactobacillus capillatus DSM 19910
Subsystem of Lactobacillus capillatus DSM 19910 (Tjmoutinho/Lactobacillus), a genome-scale metabolic model of Liquorilactobacillus capillatus DSM 19910. It holds 24 reactions and 19 genes.
The model file names no subsystems; reactions are grouped by the subsystem or pathway that their identifiers have in BiGG, VMH, KEGG or MetaCyc, so a group may be only a fragment of its pathway.

- H2O + H+ + Creatinine ⇌ NH3 + N-Methylhydantoin in the cytosol. Creatinine iminohydrolase (EC 3.5.4.1, 3.5.4.21), encoded by 1423731_._3_._peg_._792.
- NH3 + 2,5-Dioxopentanoate → H2O + H+ + 1-Pyrroline-4-hydroxy-2-carboxylate in the cytosol. 1-Pyrroline-4-hydroxy-2-carboxylate aminohydrolase (decyclizing) (EC 3.5.4.22), encoded by 1423731_._3_._peg_._790.
- H2O + NADP + gamma-glutamyl-gamma-butyraldehyde → NADPH + 2 H+ + gamma-Glutamyl-GABA in the cytosol. gamma-glutamyl-gamma aminobutyric acid dehydrogenase (EC 1.2.1.-), encoded by 1423731_._3_._peg_._1562.
- H2O + L-Arginine → NH3 + Citrulline in the cytosol. L-Arginine iminohydrolase (EC 3.5.3.6), encoded by 1423731_._3_._peg_._1880 or 1423731_._3_._peg_._1880.
- 2-Oxoglutarate + N-Acetylornithine ⇌ L-Glutamate + 2-Acetamido-5-oxopentanoate in the cytosol. N2-Acetyl-L-ornithine:2-oxoglutarate aminotransferase (EC 2.6.1.11), encoded by 1423731_._3_._peg_._1759.
- ATP + L-Glutamate ⇌ ADP + L-Glutamyl 5-phosphate in the cytosol. ATP:L-glutamate 5-phosphotransferase (EC 2.7.2.11), encoded by 1423731_._3_._peg_._2026.
- NADPH + H+ + L-Glutamyl 5-phosphate → NADP + Phosphate + L-Glutamate5-semialdehyde in the cytosol. L-glutamate-5-semialdehyde:NADP+ 5-oxidoreductase (phosphorylating) (EC 1.2.1.41), encoded by 1423731_._3_._peg_._2027.
- L-Glutamate5-semialdehyde → H2O + H+ + 1-Pyrroline-5-carboxylate in the cytosol. L-glutamate 5-semialdehyde dehydratase (spontaneous), no gene assigned.
- NADP + L-Proline ⇌ NADPH + 2 H+ + 1-Pyrroline-5-carboxylate in the cytosol. L-Proline:NADP+ 5-oxidoreductase (EC 1.5.1.2), encoded by 1423731_._3_._peg_._448.
- NAD + L-Proline ⇌ NADH + 2 H+ + 1-Pyrroline-5-carboxylate in the cytosol. L-Proline:NAD+ 5-oxidoreductase (EC 1.5.1.2), encoded by 1423731_._3_._peg_._448.
- Acetyl-CoA + L-Glutamate → CoA + H+ + N-Acetyl-L-glutamate in the cytosol. Acetyl-CoA:L-glutamate N-acetyltransferase (EC 2.3.1.1), encoded by 1423731_._3_._peg_._1761.
- L-Glutamate + N-Acetylornithine ⇌ Ornithine + N-Acetyl-L-glutamate in the cytosol. N2-Acetyl-L-ornithine:L-glutamate N-acetyltransferase (EC 2.3.1.35), encoded by 1423731_._3_._peg_._1761.
- Ornithine + H+ → CO2 + Putrescine in the cytosol. L-ornithine carboxy-lyase (putrescine-forming) (EC 4.1.1.17), encoded by 1423731_._3_._peg_._465.
- L-Arginine + GABA ⇌ Ornithine + 4-Guanidinobutanoate in the cytosol. L-Arginine:4-aminobutanoate amidinotransferase (EC 2.1.4.1), encoded by 1423731_._3_._peg_._811.
- Ornithine + Carbamoylphosphate → Phosphate + H+ + Citrulline in the cytosol. Carbamoyl-phosphate:L-ornithine carbamoyltransferase (EC 2.1.3.3), encoded by 1423731_._3_._peg_._1758.
- H2O + 4-Guanidinobutanoate ⇌ Urea + GABA in the cytosol. 4-Guanidinobutanoate amidinohydrolase (EC 3.5.3.7), encoded by 1423731_._3_._peg_._1119.
- ATP + N-Acetyl-L-glutamate ⇌ ADP + n-acetylglutamyl-phosphate in the cytosol. ATP:N-acetyl-L-glutamate 5-phosphotransferase (EC 2.7.2.8), encoded by 1423731_._3_._peg_._1760 or 1423731_._3_._peg_._1760.
- NADPH + H+ + n-acetylglutamyl-phosphate → NADP + Phosphate + 2-Acetamido-5-oxopentanoate in the cytosol. N-acetyl-L-glutamate-5-semialdehyde:NADP+ 5-oxidoreductase (phosphrylating) (EC 1.2.1.38), encoded by 1423731_._3_._peg_._1762.
- H2O + 4-Guanidinobutanamide → NH3 + 4-Guanidinobutanoate in the cytosol. 4-Guanidinobutanamide amidohydrolase (EC 3.5.1.4), encoded by 1423731_._3_._peg_._75.
- Carbamoylphosphate + N-Acetylornithine → Phosphate + H+ + N-Acetyl-L-citrulline in the cytosol. carbamoyl-phosphate:N2-acetyl-L-ornithine carbamoyltransferase (EC 2.1.3.9), encoded by 1423731_._3_._peg_._1785.
- H2O + NAD + 4-Aminobutanal → NADH + 2 H+ + GABA in the cytosol. 4-aminobutanal:NAD+ 1-oxidoreductase (EC 1.2.1.-, 1.2.1.19, 1.2.1.3), encoded by 1423731_._3_._peg_._1562.
- H2O + NAD + gamma-glutamyl-gamma-butyraldehyde → NADH + 2 H+ + gamma-Glutamyl-GABA in the cytosol. rxn05126 (EC 1.2.1.-), encoded by 1423731_._3_._peg_._1562.
- 2 H2O + 2 H+ + N2-Succinyl-L-arginine → CO2 + 2 NH3 + N2-Succinyl-L-ornithine in the cytosol. N2-succinyl-L-arginine iminohydrolase (decarboxylating) (EC 2.6.1.69, 3.5.3.23), encoded by 1423731_._3_._peg_._1880.
- H2O + 3 H+ + Allophanate → 2 CO2 + 2 NH3 in the cytosol. Urea-1-carboxylate amidohydrolase (EC 3.5.1.54), encoded by 1423731_._3_._peg_._1135 and 1423731_._3_._peg_._1136.